Tyrosine metabolism in Aspergillus oryzae (strain ATCC 42149 / RIB 40)
Subsystem of Path2Models BMID000000141108, a genome-scale metabolic model of Aspergillus oryzae (strain ATCC 42149 / RIB 40). It holds 42 reactions and 40 genes.
The model assigns no subsystems; reactions are grouped by the KEGG pathway of their KEGG reaction, so a group may be only a fragment of its pathway. Arrows are two-way because the pipeline did not curate directions.

reaction | equation | compartment | EC | gene rule | PMID
L-tyrosine:2-oxoglutarate aminotransferase | 2-oxoglutarate + L-tyrosine zwitterion <-> 3-(4-hydroxyphenyl)pyruvate + L-glutamate | intracellular | 2.6.1.1, 2.6.1.5, 2.6.1.57, 2.6.1.9 | AOR_1_454014 or AOR_1_1164054 or AOR_1_2086154 or AOR_1_226094 or AOR_1_782194 | -
4-Hydroxyphenylpyruvate:oxygen oxidoreductase (hydroxylating,decarboxylating) | CO(2) + homogentisate <-> 3-(4-hydroxyphenyl)pyruvate + dioxygen | intracellular | 1.13.11.27 | AOR_1_338154 or AOR_1_436074 or AOR_1_706034 | -
L-Tyrosine:oxygen oxidoreductase (deaminating) | H(+) + H2O + dioxygen + L-tyrosine zwitterion <-> H(+) + NH4(+) + 3-(4-hydroxyphenyl)pyruvate + hydrogen peroxide | intracellular | 1.4.3.2 | AOR_1_1164054 or AOR_1_2086154 or AOR_1_226094 or AOR_1_454014 or AOR_1_782194 | -
L-tyrosine:pyruvate aminotransferase | pyruvate + L-tyrosine zwitterion <-> 3-(4-hydroxyphenyl)pyruvate + L-alanine zwitterion | intracellular | 2.6.1.58 | AOR_1_1164054 or AOR_1_2086154 or AOR_1_226094 or AOR_1_454014 or AOR_1_782194 | -
L-Normetanephrine:oxygen oxidoreductase (deaminating) (copper-containing) | H2O + dioxygen + L-Normetanephrine <-> NH4(+) + 3-methoxy-4-hydroxyphenylglycolaldehyde + hydrogen peroxide | intracellular | 1.4.3.4 | AOR_1_1186094 or AOR_1_2012144 or AOR_1_206034 | -
3-Methoxy-4-hydroxyphenylglycolaldehyde:NAD+ oxidoreductase | 2 H(+) + NADH(2-) + vanillylmandelate <-> 3-methoxy-4-hydroxyphenylglycolaldehyde + H2O + NAD(+) | intracellular | 1.2.1.3, 1.2.1.5 | AOR_1_1204144 | -
3-Methoxy-4-hydroxyphenylglycolaldehyde:NADP+ oxidoreductase | H(+) + H(+) + vanillylmandelate + NADPH <-> 3-methoxy-4-hydroxyphenylglycolaldehyde + H2O + NADP(+) | intracellular | 1.2.1.5 | AOR_1_1204144 | -
L-Metanephrine:oxygen oxidoreductase (deaminating) (flavin-containing) | H(+) + H2O + dioxygen + Metanephrine <-> H(+) + 3-methoxy-4-hydroxyphenylglycolaldehyde + hydrogen peroxide + methylammonium | intracellular | 1.4.3.4 | AOR_1_1186094 or AOR_1_2012144 or AOR_1_206034 | -
4-[(1R)-1-Hydroxy-2-(methylamino)ethyl]-1,2-benzenediol:oxygen oxidoreductase(deaminating)(flavin-containing) | H2O + R-adrenaline + dioxygen <-> 3,4-dihydroxymandelaldehyde + hydrogen peroxide + methylammonium | intracellular | 1.4.3.4 | AOR_1_1186094 or AOR_1_2012144 or AOR_1_206034 | -
4-[(1R)-2-Amino-1-hydroxyethyl]-1,2-benzenediol:oxygen oxidoreductase(deaminating)(flavin-containing) | H(+) + H2O + dioxygen + noradrenaline <-> H(+) + NH4(+) + 3,4-dihydroxymandelaldehyde + hydrogen peroxide | intracellular | 1.4.3.4 | AOR_1_1186094 or AOR_1_2012144 or AOR_1_206034 | -
3,4-Dihydroxymandelaldehyde:NAD+ oxidoreductase | H(+) + H(+) + NADH(2-) + 3,4-dihydroxymandelate <-> 3,4-dihydroxymandelaldehyde + H2O + NAD(+) | intracellular | 1.2.1.3, 1.2.1.5 | AOR_1_1204144 | -
3,4-Dihydroxymandelaldehyde:NADP+ oxidoreductase | H(+) + H(+) + 3,4-dihydroxymandelate + NADPH <-> 3,4-dihydroxymandelaldehyde + H2O + NADP(+) | intracellular | 1.2.1.5 | AOR_1_1204144 | -
3,4-dihydroxyphenylethyleneglycol:NAD+ oxidoreductase | 3,4-dihydroxyphenylethyleneglycol + NAD(+) <-> H(+) + NADH(2-) + 3,4-dihydroxymandelaldehyde | intracellular | 1.1.1.1 | AOR_1_100014 or AOR_1_1062184 or AOR_1_1560024 or AOR_1_178074 or AOR_1_686114 | -
Succinate-semialdehyde:NAD+ oxidoreductase | 2 H(+) + NADH(2-) + succinate(2-) <-> 4-oxobutanoate + H2O + NAD(+) | intracellular | 1.2.1.16, 1.2.1.24 | AOR_1_1302144 | -
3,4-Dihydroxyphenylacetaldehyde:NAD+ oxidoreductase | 2 H(+) + NADH(2-) + (3,4-dihydroxyphenyl)acetate <-> 3,4-dihydroxyphenylacetaldehyde + H2O + NAD(+) | intracellular | 1.2.1.29, 1.2.1.3, 1.2.1.5 | AOR_1_1204144 | -
3,4-Dihydroxyphenylacetaldehyde:NADP+ oxidoreductase | H(+) + H(+) + NADPH + (3,4-dihydroxyphenyl)acetate <-> 3,4-dihydroxyphenylacetaldehyde + H2O + NADP(+) | intracellular | 1.2.1.5 | AOR_1_1204144 | -
4-(2-Aminoethyl)-1,2-benzenediol:oxygen oxidoreductase(deaminating)(flavin-containing) | H2O + dopamine + dioxygen <-> 3,4-dihydroxyphenylacetaldehyde + NH4(+) + hydrogen peroxide | intracellular | 1.4.3.21, 1.4.3.4, 1.4.3.6, 1.4.9.2 | AOR_1_1186094 or AOR_1_2012144 or AOR_1_206034 or AOR_1_132064 or AOR_1_192174 or AOR_1_378054 or AOR_1_560114 or AOR_1_610154 or AOR_1_656034 or AOR_1_896114 | -
3-Methoxytyramine:oxygen oxidoreductase (deaminating) (copper-containing) | H2O + 3-methoxytyramine + dioxygen <-> NH4(+) + hydrogen peroxide + (4-hydroxy-3-methoxyphenyl)acetaldehyde | intracellular | 1.4.3.4 | AOR_1_1186094 or AOR_1_2012144 or AOR_1_206034 | -
3-Methoxy-4-hydroxyphenylacetaldehyde:NAD+ oxidoreductase | H2O + (4-hydroxy-3-methoxyphenyl)acetaldehyde + NAD(+) <-> H(+) + H(+) + NADH(2-) + homovanillate | intracellular | 1.2.1.5 | AOR_1_1204144 | -
S-Adenosyl-L-methionine:catechol O-methyltransferase | H(+) + S-adenosyl-L-homocysteine + homovanillate <-> S-adenosyl-L-methionine + (3,4-dihydroxyphenyl)acetate | intracellular | 2.1.1.6 | AOR_1_526114 | -
S-Adenosyl-L-methionine:catechol O-methyltransferase | 2 H(+) + S-adenosyl-L-homocysteine + L-Normetanephrine <-> H(+) + S-adenosyl-L-methionine + noradrenaline | intracellular | 2.1.1.6 | AOR_1_526114 | -
S-Adenosyl-L-methionine:catechol O-methyltransferase | 2 H(+) + S-adenosyl-L-homocysteine + Metanephrine <-> H(+) + S-adenosyl-L-methionine + R-adrenaline | intracellular | 2.1.1.6 | AOR_1_526114 | -
S-Adenosyl-L-methionine:catechol O-methyltransferase | 2 H(+) + S-adenosyl-L-homocysteine + vanillylmandelate <-> H(+) + S-adenosyl-L-methionine + 3,4-dihydroxymandelate | intracellular | 2.1.1.6 | AOR_1_526114 | -
S-Adenosyl-L-methionine:catechol O-methyltransferase | H(+) + S-adenosyl-L-homocysteine + 3-methoxy-4-hydroxyphenylglycol <-> S-adenosyl-L-methionine + 3,4-dihydroxyphenylethyleneglycol | intracellular | 2.1.1.6 | AOR_1_526114 | -
S-Adenosyl-L-methionine:catechol O-methyltransferase | H(+) + S-adenosyl-L-homocysteine + 3-methoxytyramine <-> S-adenosyl-L-methionine + dopamine | intracellular | 2.1.1.6 | AOR_1_526114 | -
R03943 | H(+) + S-adenosyl-L-homocysteine + Hordenine <-> S-adenosyl-L-methionine + N-methyltyraminium | intracellular | 2.1.1.- | AOR_1_1324054 or AOR_1_302034 | -
3,4-Dihydroxy-L-phenylalanine carboxy-lyase | H(+) + L-dopa zwitterion <-> CO(2) + dopamine | intracellular | 4.1.1.25, 4.1.1.28 | AOR_1_88074 | -
L-tyrosine carboxy-lyase (tyramine-forming) | H(+) + L-tyrosine zwitterion <-> CO(2) + tyramine | intracellular | 4.1.1.25, 4.1.1.28 | AOR_1_88074 | -
Tyramine:oxygen oxidoreductase(deaminating)(flavin-containing) | H2O + dioxygen + tyramine <-> NH4(+) + hydrogen peroxide + (4-hydroxyphenyl)acetaldehyde | intracellular | 1.4.3.21, 1.4.3.22, 1.4.3.4, 1.4.3.6, 1.4.9.2 | AOR_1_1186094 or AOR_1_2012144 or AOR_1_206034 or AOR_1_132064 or AOR_1_192174 or AOR_1_378054 or AOR_1_560114 or AOR_1_610154 or AOR_1_656034 or AOR_1_896114 | -
4-Hydroxyphenylacetaldehyde:NAD+ oxidoreductase | H2O + (4-hydroxyphenyl)acetaldehyde + NAD(+) <-> 2 H(+) + NADH(2-) + 4-hydroxyphenylacetate | intracellular | 1.2.1.29, 1.2.1.5, 1.2.1.53 | AOR_1_1204144 | -
4-Hydroxyphenylacetaldehyde:NADP+ oxidoreductase | H2O + (4-hydroxyphenyl)acetaldehyde + NADP(+) <-> H(+) + H(+) + 4-hydroxyphenylacetate + NADPH | intracellular | 1.2.1.5 | AOR_1_1204144 | -
3-Methoxy-4-hydroxyphenylacetaldehyde:NADP+ oxidoreductase | H2O + (4-hydroxy-3-methoxyphenyl)acetaldehyde + NADP(+) <-> H(+) + H(+) + homovanillate + NADPH | intracellular | 1.2.1.5 | AOR_1_1204144 | -
Succinate-semialdehyde:NADP+ oxidoreductase | 2 H(+) + succinate(2-) + NADPH <-> 4-oxobutanoate + H2O + NADP(+) | intracellular | 1.2.1.16, 1.2.1.79 | AOR_1_1302144 | -
4-hydroxy-2-oxo-heptandioate succinate semialdehyde-lyase (pyruvate-forming) | 4-oxobutanoate + pyruvate <-> 4-hydroxy-2-ketopimelate | intracellular | 4.1.2.-, 4.1.2.n4 | AOR_1_152024 or AOR_1_654024 | -
Gentisate:oxygen 1,2-oxidoreductase (decyclizing) | H(+) + 3-maleylpyruvate <-> dioxygen + 2,5-dihydroxybenzoate | intracellular | 1.13.11.4 | AOR_1_522174 | -
Homogentisate:oxygen 1,2-oxidoreductase (decyclizing) | H(+) + 4-maleylacetoacetate <-> homogentisate + dioxygen | intracellular | 1.13.11.5 | AOR_1_266194 or AOR_1_340154 | -
5,6-dihydroxyindole:oxygen oxidoreductase | 2 H2O + 2 indole-5,6-quinone <-> 2 5,6-dihydroxyindole + dioxygen | intracellular | 1.14.18.1 | AOR_1_1028194 or AOR_1_662164 or AOR_1_722144 or AOR_1_932024 | -
L-Tyrosine,L-dopa:oxygen oxidoreductase | L-dopa zwitterion + dioxygen + L-tyrosine zwitterion <-> L-dopaquinone zwitterion + H2O + L-dopa zwitterion | intracellular | 1.10.3.1, 1.14.18.1 | AOR_1_1028194 or AOR_1_662164 or AOR_1_722144 or AOR_1_932024 | -
1,2-Benzenediol:oxygen oxidoreductase | dioxygen + 2 L-tyrosine zwitterion <-> 2 L-dopa zwitterion | intracellular | 1.10.3.1, 1.14.18.1 | AOR_1_1028194 or AOR_1_662164 or AOR_1_722144 or AOR_1_932024 | -
L-Tyrosine,tetrahydrobiopterin:oxygen oxidoreductase (3-hydroxylating) | 5,6,7,8-tetrahydrobiopterin + dioxygen + L-tyrosine zwitterion <-> H2O + D-erythro-7,8-dihydrobiopterin + L-dopa zwitterion | intracellular | 1.14.16.2 | AOR_1_1028194 or AOR_1_662164 or AOR_1_722144 or AOR_1_932024 | -
4-Maleylacetoacetate cis-trans-isomerase | 4-maleylacetoacetate <-> 4-fumarylacetoacetate(2-) | intracellular | 5.2.1.2 | AOR_1_348154 | -
4-fumarylacetoacetate fumarylhydrolase | H2O + 4-fumarylacetoacetate(2-) <-> H(+) + acetoacetate + fumarate(2-) | intracellular | 3.7.1.2 | AOR_1_2780154 | -